tRNA metabolism in Saccharomyces cerevisiae S288C
Subsystem of Model Exported from COBRA Toolbox (hongzhonglu/yeast_GEM_multi_omics_analysis), a genome-scale metabolic model of Saccharomyces cerevisiae S288C. It holds 24 reactions and 25 genes.

- ATP + L-arginine + tRNA(Arg) -> AMP + Arg-tRNA(Arg) + diphosphate in the cytoplasm. arginyl-tRNA synthetase, encoded by YDR341C.
- ATP + L-asparagine + tRNA(Asn) -> AMP + Asn-tRNA(Asn) + diphosphate in the cytoplasm. Asparaginyl-tRNA synthetase, encoded by DED81.
- ATP + L-aspartate + tRNA(Asp) -> AMP + Asp-tRNA(Asp) + diphosphate in the cytoplasm. Aspartyl-tRNA synthetase, encoded by DPS1.
- ATP + L-cysteine + tRNA(Cys) -> AMP + Cys-tRNA(Cys) + diphosphate in the cytoplasm. cysteinyl-tRNA synthetase, encoded by CRS1.
- ATP + L-glutamine + tRNA(Gln) -> AMP + diphosphate + Gln-tRNA(Gln) in the cytoplasm. glutaminyl-tRNA synthetase, encoded by GLN4.
- ATP + L-glutamate + tRNA(Glu) -> AMP + diphosphate + Glu-tRNA(Glu) in the cytoplasm. glutamyl-tRNA synthetase, encoded by GUS1.
- ATP + L-histidine + tRNA(His) -> AMP + diphosphate + His-tRNA(His) in the cytoplasm. histidyl-tRNA synthetase, encoded by HTS1.
- ATP + L-isoleucine + tRNA(Ile) -> AMP + diphosphate + Ile-tRNA(Ile) in the cytoplasm. isoleucyl-tRNA synthetase, encoded by ILS1.
- ATP + L-leucine + tRNA(Leu) -> AMP + diphosphate + Leu-tRNA(Leu) in the cytoplasm. leucyl-tRNA synthetase, encoded by CDC60.
- ATP + L-lysine + tRNA(Lys) -> AMP + diphosphate + Lys-tRNA(Lys) in the cytoplasm. lysyl-tRNA synthetase, encoded by KRS1.
- ATP + L-methionine + tRNA(Met) -> AMP + diphosphate + Met-tRNA(Met) in the cytoplasm. methionyl-tRNA synthetase, encoded by MES1.
- ATP + L-phenylalanine + tRNA(Phe) -> AMP + diphosphate + Phe-tRNA(Phe) in the cytoplasm. phenylalanyl-tRNA synthetase, encoded by FRS2 and FRS1.
- ATP + L-phenylalanine + tRNA(Phe) -> AMP + diphosphate + Phe-tRNA(Phe) in the cytoplasm. phenylalanyl-tRNA synthetase, encoded by MSF1.
- ATP + L-proline + tRNA(Pro) -> AMP + diphosphate + Pro-tRNA(Pro) in the cytoplasm. prolyl-tRNA synthetase, encoded by YHR020W. model.S(601,719) curated (PR #222)
- ATP + L-serine + tRNA(Ser) -> AMP + diphosphate + Ser-tRNA(Ser) in the cytoplasm. seryl-tRNA synthetase, encoded by SES1 or DIA4.
- ATP + L-threonine + tRNA(Thr) -> AMP + diphosphate + Thr-tRNA(Thr) in the cytoplasm. threonyl-tRNA synthetase, encoded by THS1.
- ATP + L-tryptophan + tRNA(Trp) -> AMP + diphosphate + Trp-tRNA(Trp) in the cytoplasm. tryptophanyl-tRNA synthetase, encoded by WRS1.
- ATP + L-valine + tRNA(Val) -> AMP + diphosphate + Val-tRNA(Val) in the cytoplasm. valyl-tRNA synthetase, encoded by VAS1.
- ATP + L-valine + tRNA(Val) -> AMP + diphosphate + Val-tRNA(Val) in the cytoplasm. valyl-tRNA synthetase, encoded by VAS1.
- H2O + Glycyl-tRNA(Ala) <-> H+ + L-glycine + tRNA(Ala) in the cytoplasm. D-aminoacyl-tRNA deacylase (DTD) (EC 3.1.1.96) (D-tyrosyl-tRNA(Tyr) deacylase) (Gly-tRNA(Ala) deacylase) (EC 3.1.1.-), encoded by DTD1. added after new annotation (PR #142) | model.S(601,3584) curated (PR #222)
- ATP + L-glycine + tRNA(Gly) -> AMP + diphosphate + Gly-tRNA(Gly) in the cytoplasm. glycyl-tRNA synthetase, encoded by GRS1 or GRS2.
- ATP + L-alanine + tRNA(Ala) -> Ala-tRNA(Ala) + AMP + diphosphate in the cytoplasm. alanyl-tRNA synthetase, encoded by ALA1.
- H2O + D-tyrosyl-tRNA(Tyr) <-> H+ + tRNA(Tyr) + D-tyrosine in the cytoplasm. D-aminoacyl-tRNA deacylase (DTD) (EC 3.1.1.96) (D-tyrosyl-tRNA(Tyr) deacylase) (Gly-tRNA(Ala) deacylase) (EC 3.1.1.-), encoded by DTD1. added after new annotation (PR #142)
- ATP + L-tyrosine + tRNA(Tyr) -> AMP + diphosphate + Tyr-tRNA(Tyr) in the cytoplasm. tyrosyl-tRNA synthetase, encoded by TYS1.

Genes: ALA1, YDR341C, DED81, DPS1, CRS1, GLN4, GUS1, GRS1, GRS2, HTS1, ILS1, CDC60, KRS1, MES1, FRS2, FRS1, MSF1, YHR020W, SES1, DIA4, THS1, WRS1, TYS1, VAS1, DTD1